One subsystem of metaCyc (sthiele/pyasp), a genome-scale metabolic model of an organism or community that the file does not name: 3 reactions.
The model file names no subsystems; reactions are grouped by the subsystem or pathway that their identifiers have in BiGG, VMH, KEGG or MetaCyc, so a group may be only a fragment of its pathway.

1. L-Arabinose ketol-isomerase
   L-arabinose: C5H10O5 <=> L-ribulose: C5H10O5  (CCO-CYTOSOL)

2. ATP:L-ribulose 5-phosphotransferase
   L-ribulose: C5H10O5 + ATP: C10H13N5O13P3 <=> 2 H+: H + L-ribulose-5-phosphate: C5H9O8P + ADP: C10H12N5O10P2  (CCO-CYTOSOL)

3. L-ribulose-5-phosphate 4-epimerase
   L-ribulose-5-phosphate: C5H9O8P <=> D-xylulose-5-phosphate: C5H9O8P  (CCO-CYTOSOL)

Subsystem: L-arabinose degradation I